Lipoic acid metabolism in an organism or community that the file does not name
Subsystem of 1496.4688.PATRIC.KEGGprot.bhi (csbl/cdifficile_diet_interactions), a genome-scale metabolic model of an organism or community that the file does not name. It holds 3 reactions and 4 genes.
The model file names no subsystems; reactions are grouped by the subsystem or pathway that their identifiers have in BiGG, VMH, KEGG or MetaCyc, so a group may be only a fragment of its pathway.
The model names genes by KEGG entries, such as bdo:EL88_08185. These are probably homologs, not this organism's own genes.

1. octanoyl-[acp]:protein N6-octanoyltransferase, EC 2.3.1.181
   Apoprotein + Octanoyl-ACP <=> Protein N6-(octanoyl)lysine + ACP + H+  (cytosol)
   Genes: bdo:EL88_08185

2. ATP:lipoate adenylyltransferase, EC 2.7.7.63
   ATP + (R)-Lipoic acid => PPi + Lipoyl-AMP  (cytosol)
   Genes: cdf:CD630_00460 or cdf:CD630_07330 or cdf:CD630_16540

3. rxn07585, EC 2.7.7.63
   Lipoyl-AMP + Apoprotein <=> Protein N6-(lipoyl)lysine + AMP + 2 H+  (cytosol)
   Genes: cdf:CD630_00460 or cdf:CD630_07330 or cdf:CD630_16540

Genes: bdo:EL88_08185, cdf:CD630_00460, cdf:CD630_07330, cdf:CD630_16540